Pathway: Glycolysis / Gluconeogenesis - Chlamydia trachomatis IU824
KEGG pathway ctri00010
Organism: Chlamydia trachomatis IU824 (Prokaryotes > Bacteria > Chlamydiota > Chlamydia)
Projected from a reference pathway through KEGG orthologs, so not all of it need apply to this organism.
Class: Metabolism > Carbohydrate metabolism

Glycolysis is the process of converting glucose into pyruvate and generating small amounts of ATP (energy) and NADH (reducing power). It is a central pathway that produces important precursor metabolites: six-carbon compounds of glucose-6P and fructose-6P and three-carbon compounds of glycerone-P, glyceraldehyde-3P, glycerate-3P, phosphoenolpyruvate, and pyruvate. Acetyl-CoA, another important precursor metabolite, is produced by oxidative decarboxylation of pyruvate. When the enzyme genes of this pathway are examined in completely sequenced genomes, the reaction steps of three-carbon compounds from glycerone-P to pyruvate form a conserved core module, which is found in almost all organisms and which sometimes contains operon structures in bacterial genomes. Gluconeogenesis is a synthesis pathway of glucose from noncarbohydrate precursors. It is essentially a reversal of glycolysis with minor variations of alternative paths.

Glycolysis, core module involving three-carbon compounds (module M00002, complete in this genome)
(1) Glycerone phosphate <=> D-Glyceraldehyde 3-phosphate. D-Glyceraldehyde 3-phosphate <=> Glycerone phosphate (R01015, EC 5.3.1.1). Catalysed by triosephosphate isomerase (TIM): tpiS (BN197_3291).
(2) D-Glyceraldehyde 3-phosphate <=> 3-Phospho-D-glyceroyl phosphate. D-Glyceraldehyde 3-phosphate + Orthophosphate + NAD+ <=> 3-Phospho-D-glyceroyl phosphate + NADH + H+ (R01061, EC 1.2.1.12). Catalysed by glyceraldehyde 3-phosphate dehydrogenase (phosphorylating): gapA (BN197_5131).
(3) 3-Phospho-D-glyceroyl phosphate <=> 3-Phospho-D-glycerate. ATP + 3-Phospho-D-glycerate <=> ADP + 3-Phospho-D-glyceroyl phosphate (R01512, EC 2.7.2.3). Catalysed by phosphoglycerate kinase: pgk (BN197_7031).
(4) 3-Phospho-D-glycerate <=> 2-Phospho-D-glycerate. 2-Phospho-D-glycerate <=> 3-Phospho-D-glycerate (R01518, EC 5.4.2.11). Catalysed by 2,3-bisphosphoglycerate-dependent phosphoglycerate mutase: pgmA (BN197_7321).
(5) 2-Phospho-D-glycerate <=> Phosphoenolpyruvate. 2-Phospho-D-glycerate <=> Phosphoenolpyruvate + H2O (R00658, EC 4.2.1.11). Catalysed by enolase 1/2/3: eno (BN197_5951).
(6) Phosphoenolpyruvate => Pyruvate. ATP + Pyruvate <=> ADP + Phosphoenolpyruvate (R00200, EC 2.7.1.40). Catalysed by pyruvate kinase: pykF (BN197_3341).

Pyruvate oxidation, pyruvate => acetyl-CoA (module M00307, complete in this genome)
(1) Pyruvate + Thiamin diphosphate => 2-(alpha-Hydroxyethyl)thiamine diphosphate. Pyruvate + Thiamin diphosphate <=> 2-(alpha-Hydroxyethyl)thiamine diphosphate + CO2 (R00014, EC 1.2.4.1). Catalysed by pyruvate dehydrogenase E1 component subunit alpha: pdhA (BN197_2451); pyruvate dehydrogenase E1 component subunit beta: pdhB (BN197_2461).
(2) 2-(alpha-Hydroxyethyl)thiamine diphosphate + Enzyme N6-(lipoyl)lysine <=> [Dihydrolipoyllysine-residue acetyltransferase] S-acetyldihydrolipoyllysine + Thiamin diphosphate (R03270, EC 1.2.4.1). Catalysed by pyruvate dehydrogenase E1 component subunit alpha: pdhA; pyruvate dehydrogenase E1 component subunit beta: pdhB.
(3) [Dihydrolipoyllysine-residue acetyltransferase] S-acetyldihydrolipoyllysine <=> Acetyl-CoA + Enzyme N6-(dihydrolipoyl)lysine. Acetyl-CoA + Enzyme N6-(dihydrolipoyl)lysine <=> CoA + [Dihydrolipoyllysine-residue acetyltransferase] S-acetyldihydrolipoyllysine (R02569, EC 2.3.1.12). Catalysed by pyruvate dehydrogenase E2 component (dihydrolipoyllysine-residue acetyltransferase): pdhC (BN197_2471).
* Alternative to steps 1-3: Pyruvate => Acetyl-CoA. Pyruvate + CoA + NAD+ <=> Acetyl-CoA + CO2 + NADH + H+ (R00209, EC 1.2.1.104). Catalysed by pyruvate dehydrogenase E1 component subunit alpha: pdhA; pyruvate dehydrogenase E1 component subunit beta: pdhB; dihydrolipoyl dehydrogenase: lpdA (BN197_5651); pyruvate dehydrogenase E2 component (dihydrolipoyllysine-residue acetyltransferase): pdhC.
(4) Enzyme N6-(dihydrolipoyl)lysine <=> Enzyme N6-(lipoyl)lysine. Enzyme N6-(dihydrolipoyl)lysine + NAD+ <=> Enzyme N6-(lipoyl)lysine + NADH + H+ (R07618, EC 1.8.1.4). Catalysed by dihydrolipoyl dehydrogenase: lpdA.

Glycolysis (Embden-Meyerhof pathway), glucose => pyruvate (module M00001, partly present)
(1) alpha-D-Glucose => alpha-D-Glucose 6-phosphate. Reaction R01786 or R02189 or R09085. No gene is listed for this step.
(2) alpha-D-Glucose 6-phosphate <=> D-Fructose 6-phosphate (R13199, EC 5.3.1.9). Catalysed by glucose-6-phosphate isomerase: pgi (BN197_3811).
(3) D-Fructose 6-phosphate => D-Fructose 1,6-bisphosphate. ATP + D-Fructose 6-phosphate <=> ADP + D-Fructose 1,6-bisphosphate (R00756, EC 2.7.1.11). Catalysed by 6-phosphofructokinase 1: pfkA (BN197_2041).
(4) D-Fructose 1,6-bisphosphate <=> Glycerone phosphate + D-Glyceraldehyde 3-phosphate (R01068, EC 4.1.2.13). Catalysed by fructose-bisphosphate aldolase, class I: dhnA (BN197_2141).
(5) Glycerone phosphate <=> D-Glyceraldehyde 3-phosphate. Reaction R01015 (tpiS), as in step 1 of module M00002.
(6) D-Glyceraldehyde 3-phosphate <=> 3-Phospho-D-glyceroyl phosphate. Reaction R01061 (gapA), as in step 2 of module M00002.
(7) 3-Phospho-D-glyceroyl phosphate <=> 3-Phospho-D-glycerate. Reaction R01512 (pgk), as in step 3 of module M00002.
(8) 3-Phospho-D-glycerate <=> 2-Phospho-D-glycerate. Reaction R01518 (pgmA), as in step 4 of module M00002.
(9) 2-Phospho-D-glycerate <=> Phosphoenolpyruvate. Reaction R00658 (eno), as in step 5 of module M00002.
(10) Phosphoenolpyruvate => Pyruvate. Reaction R00200 (pykF), as in step 6 of module M00002.

Gluconeogenesis, oxaloacetate => fructose-6P (module M00003, partly present)
(1) Oxaloacetate => Phosphoenolpyruvate. GTP + Oxaloacetate <=> GDP + Phosphoenolpyruvate + CO2 (R00431, EC 4.1.1.32). Catalysed by phosphoenolpyruvate carboxykinase (GTP): pckA (BN197_7201). Alternatively: ITP + Oxaloacetate <=> IDP + Phosphoenolpyruvate + CO2 (R00726, EC 4.1.1.32). Catalysed by phosphoenolpyruvate carboxykinase (GTP): pckA.
(2) Phosphoenolpyruvate <=> 2-Phospho-D-glycerate. Reaction R00658 (eno), as in step 5 of module M00002.
(3) 2-Phospho-D-glycerate <=> 3-Phospho-D-glycerate. Reaction R01518 (pgmA), as in step 4 of module M00002.
(4) 3-Phospho-D-glycerate <=> 3-Phospho-D-glyceroyl phosphate. Reaction R01512 (pgk), as in step 3 of module M00002.
(5) 3-Phospho-D-glyceroyl phosphate <=> D-Glyceraldehyde 3-phosphate. Reaction R01061 (gapA), as in step 2 of module M00002.
(6) D-Glyceraldehyde 3-phosphate <=> Glycerone phosphate. Reaction R01015 (tpiS), as in step 1 of module M00002.
(7) Glycerone phosphate + D-Glyceraldehyde 3-phosphate <=> D-Fructose 1,6-bisphosphate. Reaction R01068 (dhnA), as in step 4 of module M00001.
(8) D-Fructose 1,6-bisphosphate => D-Fructose 6-phosphate. Reaction R00762. No gene is listed for this step.

Further reactions
* alpha-D-Glucose 6-phosphate <=> beta-D-Glucose 6-phosphate (R02739, EC 5.3.1.9). Catalysed by glucose-6-phosphate isomerase: pgi.
* alpha-D-Glucose 6-phosphate <=> beta-D-Fructose 6-phosphate (R02740, EC 5.3.1.9). Catalysed by glucose-6-phosphate isomerase: pgi.
* D-Fructose 6-phosphate <=> D-Fructose 1,6-bisphosphate. Diphosphate + D-Fructose 6-phosphate <=> Orthophosphate + D-Fructose 1,6-bisphosphate (R00764, EC 2.7.1.90). Catalysed by diphosphate-dependent phosphofructokinase: pfkA_2 (BN197_2061).

Compounds on the reference map, across all species
Pyruvate; Acetyl-CoA; D-Glucose; Acetate; Oxaloacetate; Thiamin diphosphate; Phosphoenolpyruvate; Acetaldehyde; D-Fructose 6-phosphate; D-Glucose 1-phosphate; Glycerone phosphate; D-Glyceraldehyde 3-phosphate; (S)-Lactate; 3-Phospho-D-glycerate; beta-D-Glucose; 3-Phospho-D-glyceroyl phosphate; alpha-D-Glucose; D-Fructose 1,6-bisphosphate; Ethanol; 2-Phospho-D-glycerate; alpha-D-Glucose 6-phosphate; 2,3-Bisphospho-D-glycerate; beta-D-Glucose 6-phosphate; Salicin; 2-(alpha-Hydroxyethyl)thiamine diphosphate; Arbutin; Arbutin 6-phosphate; Salicin 6-phosphate; Enzyme N6-(lipoyl)lysine; Enzyme N6-(dihydrolipoyl)lysine; [Dihydrolipoyllysine-residue acetyltransferase] S-acetyldihydrolipoyllysine

Modules complete in this genome
* Glycolysis, core module involving three-carbon compounds (M00002)
* Pyruvate oxidation, pyruvate => acetyl-CoA (M00307)

Related pathways
* Citrate cycle (TCA cycle); Pentose phosphate pathway; Starch and sucrose metabolism; Pyruvate metabolism; Propanoate metabolism
